One subsystem of EMBL GEMs Delftia acidovorans SPH 1, a genome-scale metabolic model of Delftia acidovorans SPH 1: 11 reactions and 9 genes.
The model file names no subsystems; reactions are grouped by the subsystem or pathway that their identifiers have in BiGG, VMH, KEGG or MetaCyc, so a group may be only a fragment of its pathway.

- H2O + Two linked disacharide pentapeptide and tripeptide murein units (uncrosslinked, middle of chain) → D-Alanine + Two linked disacharide tetrapeptide and tripeptide murein units (uncrosslinked, middle of chain) in the periplasm. Murein D,D-carboxypeptidase (murein5p3p) (periplasm) (EC 3.4.16.4), encoded by WP_012202324.1 or WP_043780664.1.
- 2 Undecaprenyl-diphospho-N-acetylmuramoyl-(N-acetylglucosamine)-L-ala-D-glu-meso-2,6-diaminopimeloyl-D-ala-D-ala [cytosol] → 2 H+ [cytosol] + 2 Undecaprenyl diphosphate [cytosol] + Two linked disacharide pentapeptide murein units (uncrosslinked, middle of chain) [periplasm]. Murein polymerizing transglycosylase, encoded by WP_012202819.1 or WP_012203411.1 or WP_012207098.1 or WP_043782861.1 or (WP_012207098.1 and WP_043781170.1) or (WP_043781170.1 and WP_043782861.1).
- Two linked disacharide pentapeptide murein units (uncrosslinked, middle of chain) → D-Alanine + Two disacharide linked murein units, pentapeptide crosslinked tetrapeptide (A2pm->D-ala) (middle of chain) in the periplasm. Murein crosslinking transpeptidase 1A:(A2pm->D-ala) (periplasm), encoded by WP_012202296.1 or WP_012202819.1 or WP_012203394.1 or WP_043782861.1.
- H2O + Two disacharide linked murein units, pentapeptide crosslinked tetrapeptide (A2pm->D-ala) (middle of chain) → D-Alanine + Two disacharide linked murein units, tetrapeptide corsslinked tetrapeptide (A2pm->D-ala) (middle of chain) in the periplasm. Murein D,D-carboxypeptidase (murein5px4p) (periplasm) (EC 3.4.16.4), encoded by WP_012202324.1 or WP_043780664.1.
- Two linked disacharide pentapeptide murein units (uncrosslinked, middle of chain) → D-Alanyl-D-alanine + Two disacharide linked murein units, pentapeptide corsslinked tripeptide (A2pm->A2pm) (middle of chain) in the periplasm. Murein crosslinking transpeptidase 1B:(A2pm->A2pm) (periplasm), encoded by WP_012202819.1 or WP_043782861.1.
- H2O + Two disacharide linked murein units, pentapeptide corsslinked tripeptide (A2pm->A2pm) (middle of chain) → D-Alanyl-D-alanine + Two disacharide linked murein units, tripeptide crosslinked tripeptide (A2pm->A2pm) (middle of chain) in the periplasm. Murein L,D-carboxypeptidase (murein5px3p) (periplasm) (EC 3.4.17.13), no gene assigned.
- H2O + Two linked disacharide pentapeptide murein units (uncrosslinked, middle of chain) → D-Alanine + Two linked disacharide pentapeptide and tetrapeptide murein units (uncrosslinked, middle of chain) in the periplasm. Murein D,D-carboxypeptidase (murein5p5p) (periplasm) (EC 3.4.16.4), encoded by WP_012202324.1 or WP_043780664.1.
- H2O + Two linked disacharide pentapeptide and tetrapeptide murein units (uncrosslinked, middle of chain) → D-Alanine + Two linked disacharide tetrapeptide murein units (uncrosslinked, middle of chain) in the periplasm. Murein D,D-carboxypeptidase (murein5p4p) (periplasm) (EC 3.4.16.4), encoded by WP_012202324.1 or WP_043780664.1.
- Undecaprenyl-diphospho-N-acetylmuramoyl-(N-acetylglucosamine)-L-ala-D-glu-meso-2,6-diaminopimeloyl-D-ala-D-ala [cytosol] + Two linked disacharide pentapeptide murein units (uncrosslinked, middle of chain) [periplasm] → H+ [cytosol] + Undecaprenyl diphosphate [cytosol] + Three linked disacharide pentapeptide murein units (uncrosslinked, middle of chain) [periplasm]. Murein polymerizing transglycosylase 2 (three linked units), encoded by WP_012202819.1 or WP_012203411.1 or WP_012207098.1 or WP_043782861.1 or (WP_012207098.1 and WP_043781170.1) or (WP_043781170.1 and WP_043782861.1).
- Three linked disacharide pentapeptide murein units (uncrosslinked, middle of chain) → 2 D-Alanine + Three disacharide linked murein units (pentapeptide crosslinked tetrapeptide (A2pm->D-ala) tetrapeptide corsslinked tetrapeptide (A2pm->D-ala)) (middle of chain) in the periplasm. Murein crosslinking transpeptidase 1A:(A2pm->D-ala) (periplasm), encoded by WP_012202296.1 or WP_012202819.1 or WP_012203394.1 or WP_043782861.1.
- H2O + Three disacharide linked murein units (pentapeptide crosslinked tetrapeptide (A2pm->D-ala) tetrapeptide corsslinked tetrapeptide (A2pm->D-ala)) (middle of chain) → D-Alanine + Three disacharide linked murein units (tetrapeptide crosslinked tetrapeptide (A2pm->D-ala) & tetrapeptide corsslinked tetrapeptide (A2pm->D-ala)) (middle of chain) in the periplasm. Murein D,D-carboxypeptidase (murein5px4px4p) (periplasm) (EC 3.4.16.4), encoded by WP_012202324.1 or WP_043780664.1.

Genes: WP_012202296.1, WP_012202819.1, WP_012203394.1, WP_043782861.1, WP_012202324.1, WP_043780664.1, WP_012203411.1, WP_012207098.1, WP_043781170.1

Subsystem: Murein Biosynthesis